One subsystem of Ethanoligenens_0 (cgj-tang/MAMBO_MCMC_run), a genome-scale metabolic model of an organism or community that the file does not name: 10 reactions and 14 genes.
The model file names no subsystems; reactions are grouped by the subsystem or pathway that their identifiers have in BiGG, VMH, KEGG or MetaCyc, so a group may be only a fragment of its pathway.

reaction | equation | compartment | EC | gene rule | PMID
L-Histidinol-phosphate phosphohydrolase | H2O + L-histidinol-phosphate → Phosphate + H+ + L-Histidinol | cytosol_0 | 3.1.3.15 | kb|g.2855.peg.873 | -
L-Histidinol:NAD+ oxidoreductase | NAD + L-Histidinol ⇌ NADH + H+ + L-Histidinal | cytosol_0 | 1.1.1.23 | kb|g.2855.peg.657 | -
L-Histidinal:NAD+ oxidoreductase | H2O + NAD + L-Histidinal → NADH + 2 H+ + L-Histidine | cytosol_0 | 1.1.1.23 | kb|g.2855.peg.657 | -
5-Amino-2-oxopentanoate:2-oxoglutarate aminotransferase | 2-Oxoglutarate + L-histidinol-phosphate ⇌ L-Glutamate + imidazole acetol-phosphate | cytosol_0 | 2.6.1.9 | ((kb|g.2855.peg.2713) or (kb|g.2855.peg.2) or (kb|g.2855.peg.2798)) and unknown gene | -
1-(5-Phospho-D-ribosyl)-ATP:pyrophosphate phosphoribosyl-transferase | ATP + PRPP → PPi + Phosphoribosyl-ATP | cytosol_0 | 2.4.2.17 | ((kb|g.2855.peg.626) or (kb|g.2855.peg.700)) and (kb|g.2855.peg.316) | -
Phosphoribosyl-ATP pyrophosphohydrolase | H2O + Phosphoribosyl-ATP → PPi + Phosphoribosyl-AMP | cytosol_0 | 3.6.1.31 | ((kb|g.2855.peg.43) or (kb|g.2855.peg.921)) and ((kb|g.2855.peg.43) or (kb|g.2855.peg.921)) | -
1-(5-phospho-D-ribosyl)-AMP 1,6-hydrolase | H2O + Phosphoribosyl-AMP ⇌ phosphoribosylformiminoaicar-phosphate | cytosol_0 | 3.5.4.19 | ((kb|g.2855.peg.43) or (kb|g.2855.peg.921)) and ((kb|g.2855.peg.43) or (kb|g.2855.peg.921)) | -
N-(5'-Phospho-D-ribosylformimino)-5-amino-1- | phosphoribosylformiminoaicar-phosphate ⇌ phosphoribulosylformimino-AICAR-phosphate | cytosol_0 | 5.3.1.16 | kb|g.2855.peg.121 | -
Imidazole-glycerol-3-phosphate synthase | L-Glutamine + phosphoribulosylformimino-AICAR-phosphate → L-Glutamate + H+ + D-erythro-imidazol-glycerol-phosphate + AICAR | cytosol_0 | 2.4.2.-, 4.1.3.-, 4.3.2.10 | (kb|g.2855.peg.795) and (kb|g.2855.peg.768) | -
D-erythro-1-(Imidazol-4-yl)glycerol 3-phosphate hydro-lyase | D-erythro-imidazol-glycerol-phosphate → H2O + imidazole acetol-phosphate | cytosol_0 | 4.2.1.19 | kb|g.2855.peg.374 | -

Subsystem: Histidine metabolism